One subsystem of AGORA2 Staphylococcus aureus M1244, a genome-scale metabolic model of Staphylococcus aureus M1244, version 2.01: 124 reactions and 11 genes.

reaction | equation | compartment | EC | gene rule | PMID
2-methylpropionyl-ACPmalonyl-[acyl-carrier-protein] C-acyltransferase (decarboxylating) | 2-methylpropionyl-ACP,isobutyryl-ACP + proton + Malonyl-[acyl-carrier protein] => 4-methyl-3-oxo-pentanoyl-ACP + acyl carrier protein + Carbon dioxide | cytosol | 2.3.1.41 | WWE_RS13370 and WWE_RS13365 | -
4-methyl-3-oxo-pentanoyl-ACPNADP+ oxidoreductase | 4-methyl-3-oxo-pentanoyl-ACP + proton + Nicotinamide adenine dinucleotide phosphate - reduced <=> 4-methyl-3-hydroxy-pentanoyl-ACP + Nicotinamide adenine dinucleotide phosphate | cytosol | 1.1.1.100 | WWE_RS14680 | -
3-methylbutanoyl-ACPmalonyl-[acyl-carrier-protein] C-acyltransferase (decarboxylating) | 3-methylbutanoyl-ACP,isovaleryl-ACP + proton + Malonyl-[acyl-carrier protein] => 5-methyl-3-oxo-hexanoyl-ACP + acyl carrier protein + Carbon dioxide | cytosol | 2.3.1.41 | WWE_RS13365 and WWE_RS13370 | -
5-methyl-3-oxo-hexanoyl-ACPNADP+ oxidoreductase | 5-methyl-3-oxo-hexanoyl-ACP + proton + Nicotinamide adenine dinucleotide phosphate - reduced <=> 5-methyl-3-hydroxy-hexanoyl-ACP + Nicotinamide adenine dinucleotide phosphate | cytosol | 1.1.1.100 | WWE_RS14680 | -
5-methyl-3-hydroxy-hexanoyl-ACP hydro-lyase | 5-methyl-3-hydroxy-hexanoyl-ACP => 5-methyl-trans-hex-2-enoyl-ACP + Water | cytosol | 4.2.1.59 | - | -
5-methyl-trans-hex-2-enoyl-ACPNAD+ oxidoreductase (A-specific) | 5-methyl-trans-hex-2-enoyl-ACP + proton + Nicotinamide adenine dinucleotide - reduced => 5-methyl-hexanoyl-ACP + Nicotinamide adenine dinucleotide | cytosol | 1.3.1.9 | WWE_RS13500 | -
5-methyl-hexanoyl-ACPmalonyl-[acyl-carrier-protein] C-acyltransferase (decarboxylating) | 5-methyl-hexanoyl-ACP + proton + Malonyl-[acyl-carrier protein] => 7-methyl-3-oxo-octanoyl-ACP + acyl carrier protein + Carbon dioxide | cytosol | 2.3.1.41 | WWE_RS13370 and WWE_RS13365 | -
7-methyl-3-oxo-octanoyl-ACPNADP+ oxidoreductase | 7-methyl-3-oxo-octanoyl-ACP + proton + Nicotinamide adenine dinucleotide phosphate - reduced <=> 7-methyl-3-hydroxy-octanoyl-ACP + Nicotinamide adenine dinucleotide phosphate | cytosol | 1.1.1.100 | WWE_RS14680 | -
7-methyl-3-hydroxy-octanoyl-ACP hydro-lyase | 7-methyl-3-hydroxy-octanoyl-ACP => 7-methyl-trans-oct-2-enoyl-ACP + Water | cytosol | 4.2.1.59 | - | -
7-methyl-trans-oct-2-enoyl-ACPNAD+ oxidoreductase (A-specific) | 7-methyl-trans-oct-2-enoyl-ACP + proton + Nicotinamide adenine dinucleotide - reduced => 7-methyl-octanoyl-ACP + Nicotinamide adenine dinucleotide | cytosol | 1.3.1.9 | WWE_RS13500 | -
7-methyl-octanoyl-ACPmalonyl-[acyl-carrier-protein] C-acyltransferase (decarboxylating) | 7-methyl-octanoyl-ACP + proton + Malonyl-[acyl-carrier protein] => 9-methyl-3-oxo-decanoyl-ACP + acyl carrier protein + Carbon dioxide | cytosol | 2.3.1.41 | WWE_RS13365 and WWE_RS13370 | -
9-methyl-3-oxo-decanoyl-ACPNADP+ oxidoreductase | 9-methyl-3-oxo-decanoyl-ACP + proton + Nicotinamide adenine dinucleotide phosphate - reduced <=> 9-methyl-3-hydroxy-decanoyl-ACP + Nicotinamide adenine dinucleotide phosphate | cytosol | 1.1.1.100 | WWE_RS14680 | -
9-methyl-3-hydroxy-decanoyl-ACP hydro-lyase | 9-methyl-3-hydroxy-decanoyl-ACP => 9-methyl-trans-dec-2-enoyl-ACP + Water | cytosol | 4.2.1.59 | - | -
9-methyl-trans-dec-2-enoyl-ACPNAD+ oxidoreductase (A-specific) | 9-methyl-trans-dec-2-enoyl-ACP + proton + Nicotinamide adenine dinucleotide - reduced => 9-methyl-decanoyl-ACP + Nicotinamide adenine dinucleotide | cytosol | 1.3.1.9 | WWE_RS13500 | -
9-methyl-decanoyl-ACPmalonyl-[acyl-carrier-protein] C-acyltransferase (decarboxylating) | 9-methyl-decanoyl-ACP + proton + Malonyl-[acyl-carrier protein] => 11-methyl-3-oxo-dodecanoyl-ACP + acyl carrier protein + Carbon dioxide | cytosol | 2.3.1.41 | WWE_RS13370 and WWE_RS13365 | -
11-methyl-3-oxo-dodecanoyl-ACPNADP+ oxidoreductase | 11-methyl-3-oxo-dodecanoyl-ACP + proton + Nicotinamide adenine dinucleotide phosphate - reduced <=> 11-methyl-3-hydroxy-dodecanoyl-ACP + Nicotinamide adenine dinucleotide phosphate | cytosol | 1.1.1.100 | WWE_RS14680 | -
11-methyl-3-hydroxy-dodecanoyl-ACP hydro-lyase | 11-methyl-3-hydroxy-dodecanoyl-ACP => 11-methyl-trans-dodec-2-enoyl-ACP + Water | cytosol | 4.2.1.59 | - | -
11-methyl-trans-dodec-2-enoyl-ACPNAD+ oxidoreductase (A-specific) | 11-methyl-trans-dodec-2-enoyl-ACP + proton + Nicotinamide adenine dinucleotide - reduced => 11-methyl-dodecanoyl-ACP + Nicotinamide adenine dinucleotide | cytosol | 1.3.1.9 | WWE_RS13500 | -
11-methyl-dodecanoyl-ACPmalonyl-[acyl-carrier-protein] C-acyltransferase (decarboxylating) | 11-methyl-dodecanoyl-ACP + proton + Malonyl-[acyl-carrier protein] => 13-methyl-3-oxo-tetra-decanoyl-ACP + acyl carrier protein + Carbon dioxide | cytosol | 2.3.1.41 | WWE_RS13365 and WWE_RS13370 | -
13-methyl-3-oxo-tetra-decanoyl-ACPNADP+ oxidoreductase | 13-methyl-3-oxo-tetra-decanoyl-ACP + proton + Nicotinamide adenine dinucleotide phosphate - reduced <=> 13-methyl-3-hydroxy-tetra-decanoyl-ACP + Nicotinamide adenine dinucleotide phosphate | cytosol | 1.1.1.100 | WWE_RS14680 | -
13-methyl-3-hydroxy-tetra-decanoyl-ACP hydro-lyase | 13-methyl-3-hydroxy-tetra-decanoyl-ACP => 13-methyl-trans-tetra-dec-2-enoyl-ACP + Water | cytosol | 4.2.1.59 | - | -
13-methyl-trans-tetra-dec-2-enoyl-ACPNAD+ oxidoreductase (A-specific) | 13-methyl-trans-tetra-dec-2-enoyl-ACP + proton + Nicotinamide adenine dinucleotide - reduced => 13-methyl-tetra-decanoyl-ACP + Nicotinamide adenine dinucleotide | cytosol | 1.3.1.9 | WWE_RS13500 | -
13-methyl-tetra-decanoyl-ACPmalonyl-[acyl-carrier-protein] C-acyltransferase (decarboxylating) | 13-methyl-tetra-decanoyl-ACP + proton + Malonyl-[acyl-carrier protein] => 15-methyl-3-oxo-hexa-decanoyl-ACP + acyl carrier protein + Carbon dioxide | cytosol | 2.3.1.41 | WWE_RS13370 and WWE_RS13365 | -
15-methyl-3-oxo-hexa-decanoyl-ACPNADP+ oxidoreductase | 15-methyl-3-oxo-hexa-decanoyl-ACP + proton + Nicotinamide adenine dinucleotide phosphate - reduced <=> 15-methyl-3-hydroxy-hexa-decanoyl-ACP + Nicotinamide adenine dinucleotide phosphate | cytosol | 1.1.1.100 | WWE_RS14680 | -
15-methyl-3-hydroxy-hexa-decanoyl-ACP hydro-lyase | 15-methyl-3-hydroxy-hexa-decanoyl-ACP => 15-methyl-trans-hexa-dec-2-enoyl-ACP + Water | cytosol | 4.2.1.59 | - | -
15-methyl-trans-hexa-dec-2-enoyl-ACPNAD+ oxidoreductase (A-specific) | 15-methyl-trans-hexa-dec-2-enoyl-ACP + proton + Nicotinamide adenine dinucleotide - reduced => 15-methyl-hexa-decanoyl-ACP + Nicotinamide adenine dinucleotide | cytosol | 1.3.1.9 | WWE_RS13500 | -
4-methyl-3-oxo-hexanoyl-ACPmalonyl-[acyl-carrier-protein] C-acyltransferase (decarboxylating) | 2-methylbutanoyl-ACP,2-methylbutyryl-ACP + proton + Malonyl-[acyl-carrier protein] => 4-methyl-3-oxo-hexanoyl-ACP + acyl carrier protein + Carbon dioxide | cytosol | 2.3.1.41 | WWE_RS13370 and WWE_RS13365 | -
4-methyl-3-oxo-hexanoyl-ACPNADP+ oxidoreductase | 4-methyl-3-oxo-hexanoyl-ACP + proton + Nicotinamide adenine dinucleotide phosphate - reduced <=> 4-methyl-3-hydroxy-hexanoyl-ACP + Nicotinamide adenine dinucleotide phosphate | cytosol | 1.1.1.100 | WWE_RS14680 | -
4-methyl-3-hydroxy-hexanoyl-ACP hydro-lyase | 4-methyl-3-hydroxy-hexanoyl-ACP => 4-methyl-trans-hex-2-enoyl-ACP + Water | cytosol | 4.2.1.59 | - | -
4-methyl-trans-hex-2-enoyl-ACPNAD+ oxidoreductase (A-specific) | 4-methyl-trans-hex-2-enoyl-ACP + proton + Nicotinamide adenine dinucleotide - reduced => 4-methyl-hexanoyl-ACP + Nicotinamide adenine dinucleotide | cytosol | 1.3.1.9 | WWE_RS13500 | -
4-methyl-hexanoyl-ACPmalonyl-[acyl-carrier-protein] C-acyltransferase (decarboxylating) | 4-methyl-hexanoyl-ACP + proton + Malonyl-[acyl-carrier protein] => 6-methyl-3-oxo-octanoyl-ACP + acyl carrier protein + Carbon dioxide | cytosol | 2.3.1.41 | WWE_RS13365 and WWE_RS13370 | -
6-methyl-3-oxo-octanoyl-ACPNADP+ oxidoreductase | 6-methyl-3-oxo-octanoyl-ACP + proton + Nicotinamide adenine dinucleotide phosphate - reduced <=> 6-methyl-3-hydroxy-octanoyl-ACP + Nicotinamide adenine dinucleotide phosphate | cytosol | 1.1.1.100 | WWE_RS14680 | -
6-methyl-3-hydroxy-octanoyl-ACP hydro-lyase | 6-methyl-3-hydroxy-octanoyl-ACP => 6-methyl-trans-oct-2-enoyl-ACP + Water | cytosol | 4.2.1.59 | - | -
6-methyl-trans-oct-2-enoyl-ACPNAD+ oxidoreductase (A-specific) | 6-methyl-trans-oct-2-enoyl-ACP + proton + Nicotinamide adenine dinucleotide - reduced => 6-methyl-octanoyl-ACP + Nicotinamide adenine dinucleotide | cytosol | 1.3.1.9 | WWE_RS13500 | -
6-methyl-octanoyl-ACPmalonyl-[acyl-carrier-protein] C-acyltransferase (decarboxylating) | 6-methyl-octanoyl-ACP + proton + Malonyl-[acyl-carrier protein] => 8-methyl-3-oxo-decanoyl-ACP + acyl carrier protein + Carbon dioxide | cytosol | 2.3.1.41 | WWE_RS13365 and WWE_RS13370 | -
8-methyl-3-oxo-decanoyl-ACPNADP+ oxidoreductase | 8-methyl-3-oxo-decanoyl-ACP + proton + Nicotinamide adenine dinucleotide phosphate - reduced <=> 8-methyl-3-hydroxy-decanoyl-ACP + Nicotinamide adenine dinucleotide phosphate | cytosol | 1.1.1.100 | WWE_RS14680 | -
8-methyl-3-hydroxy-decanoyl-ACP hydro-lyase | 8-methyl-3-hydroxy-decanoyl-ACP => 8-methyl-trans-dec-2-enoyl-ACP + Water | cytosol | 4.2.1.59 | - | -
8-methyl-trans-dec-2-enoyl-ACPNAD+ oxidoreductase (A-specific) | 8-methyl-trans-dec-2-enoyl-ACP + proton + Nicotinamide adenine dinucleotide - reduced => 8-methyl-decanoyl-ACP + Nicotinamide adenine dinucleotide | cytosol | 1.3.1.9 | WWE_RS13500 | -
8-methyl-decanoyl-ACPmalonyl-[acyl-carrier-protein] C-acyltransferase (decarboxylating) | 8-methyl-decanoyl-ACP + proton + Malonyl-[acyl-carrier protein] => 10-methyl-3-oxo-dodecanoyl-ACP + acyl carrier protein + Carbon dioxide | cytosol | 2.3.1.41 | WWE_RS13370 and WWE_RS13365 | -
10-methyl-3-oxo-dodecanoyl-ACPNADP+ oxidoreductase | 10-methyl-3-oxo-dodecanoyl-ACP + proton + Nicotinamide adenine dinucleotide phosphate - reduced <=> 10-methyl-3-hydroxy-dodecanoyl-ACP + Nicotinamide adenine dinucleotide phosphate | cytosol | 1.1.1.100 | WWE_RS14680 | -
10-methyl-3-hydroxy-dodecanoyl-ACP hydro-lyase | 10-methyl-3-hydroxy-dodecanoyl-ACP => 10-methyl-trans-dodec-2-enoyl-ACP + Water | cytosol | 4.2.1.59 | - | -
10-methyl-trans-dodec-2-enoyl-ACPNAD+ oxidoreductase (A-specific) | 10-methyl-trans-dodec-2-enoyl-ACP + proton + Nicotinamide adenine dinucleotide - reduced => 10-methyl-dodecanoyl-ACP + Nicotinamide adenine dinucleotide | cytosol | 1.3.1.9 | WWE_RS13500 | -
10-methyl-dodecanoyl-ACPmalonyl-[acyl-carrier-protein] C-acyltransferase (decarboxylating) | 10-methyl-dodecanoyl-ACP + proton + Malonyl-[acyl-carrier protein] => 12-methyl-3-oxo-tetra-decanoyl-ACP + acyl carrier protein + Carbon dioxide | cytosol | 2.3.1.41 | WWE_RS13365 and WWE_RS13370 | -
12-methyl-3-oxo-tetra-decanoyl-ACPNADP+ oxidoreductase | 12-methyl-3-oxo-tetra-decanoyl-ACP + proton + Nicotinamide adenine dinucleotide phosphate - reduced <=> 12-methyl-3-hydroxy-tetra-decanoyl-ACP + Nicotinamide adenine dinucleotide phosphate | cytosol | 1.1.1.100 | WWE_RS14680 | -
12-methyl-3-hydroxy-tetra-decanoyl-ACP hydro-lyase | 12-methyl-3-hydroxy-tetra-decanoyl-ACP => 12-methyl-trans-tetra-dec-2-enoyl-ACP + Water | cytosol | 4.2.1.59 | - | -
12-methyl-trans-tetra-dec-2-enoyl-ACPNAD+ oxidoreductase (A-specific) | 12-methyl-trans-tetra-dec-2-enoyl-ACP + proton + Nicotinamide adenine dinucleotide - reduced => 12-methyl-tetra-decanoyl-ACP + Nicotinamide adenine dinucleotide | cytosol | 1.3.1.9 | WWE_RS13500 | -
12-methyl-tetra-decanoyl-ACPmalonyl-[acyl-carrier-protein] C-acyltransferase (decarboxylating) | 12-methyl-tetra-decanoyl-ACP + proton + Malonyl-[acyl-carrier protein] => 14-methyl-3-oxo-hexa-decanoyl-ACP + acyl carrier protein + Carbon dioxide | cytosol | 2.3.1.41 | WWE_RS13365 and WWE_RS13370 | -
14-methyl-3-oxo-hexa-decanoyl-ACPNADP+ oxidoreductase | 14-methyl-3-oxo-hexa-decanoyl-ACP + proton + Nicotinamide adenine dinucleotide phosphate - reduced <=> 14-methyl-3-hydroxy-hexa-decanoyl-ACP + Nicotinamide adenine dinucleotide phosphate | cytosol | 1.1.1.100 | WWE_RS14680 | -
14-methyl-3-hydroxy-hexa-decanoyl-ACP hydro-lyase | 14-methyl-3-hydroxy-hexa-decanoyl-ACP => 14-methyl-trans-hexa-dec-2-enoyl-ACP + Water | cytosol | 4.2.1.59 | - | -
14-methyl-trans-hexa-dec-2-enoyl-ACPNAD+ oxidoreductase (A-specific) | 14-methyl-trans-hexa-dec-2-enoyl-ACP + proton + Nicotinamide adenine dinucleotide - reduced => 14-methyl-hexa-decanoyl-ACP + Nicotinamide adenine dinucleotide | cytosol | 1.3.1.9 | WWE_RS13500 | -
acyl-CoA dehydrogenase (octanoyl-CoA), reversed | proton + Nicotinamide adenine dinucleotide - reduced + trans-Oct-2-enoyl-CoA => Nicotinamide adenine dinucleotide + Octanoyl-CoA (n-C8:0CoA) | cytosol | 1.3.8.7, 1.3.8.8 | WWE_RS04785 or WWE_RS07555 | -
acyl-CoA dehydrogenase (decanoyl-CoA), reversed | trans-Dec-2-enoyl-CoA + proton + Nicotinamide adenine dinucleotide - reduced => Decanoyl-CoA (n-C10:0CoA) + Nicotinamide adenine dinucleotide | cytosol | 1.3.8.7, 1.3.8.8 | WWE_RS07555 or WWE_RS04785 | -
acyl-CoA dehydrogenase (dodecanoyl-CoA), reversed | trans-Dodec-2-enoyl-CoA + proton + Nicotinamide adenine dinucleotide - reduced => Dodecanoyl-CoA (n-C12:0CoA) + Nicotinamide adenine dinucleotide | cytosol | 1.3.8.7, 1.3.8.8 | WWE_RS07555 or WWE_RS04785 | -
acyl-CoA dehydrogenase (tetradecanoyl-CoA), reversed | proton + Nicotinamide adenine dinucleotide - reduced + trans-Tetradec-2-enoyl-CoA => Nicotinamide adenine dinucleotide + Tetradecanoyl-CoA (n-C14:0CoA) | cytosol | 1.3.8.7, 1.3.8.8 | WWE_RS07555 or WWE_RS04785 | -
acyl-CoA dehydrogenase (hexadecanoyl-CoA), irreversible | proton + trans-Hexadec-2-enoyl-CoA + Nicotinamide adenine dinucleotide - reduced => Nicotinamide adenine dinucleotide + Palmitoyl-CoA (n-C16:0CoA) | cytosol | 1.3.8.7, 1.3.8.8 | WWE_RS07555 or WWE_RS04785 | -
10-methyl-trans-undec-2-enoyl-ACPNAD+ oxidoreductase (A-specific) | 10-methyl-trans-undec-2-enoyl-ACP + proton + Nicotinamide adenine dinucleotide - reduced => 10-methyl-undecanoyl-ACP + Nicotinamide adenine dinucleotide | cytosol | 1.3.1.9 | WWE_RS13500 | -
10-methyl-undecanoyl-ACPmalonyl-[acyl-carrier-protein] C-acyltransferase (decarboxylating) | 10-methyl-undecanoyl-ACP + proton + Malonyl-[acyl-carrier protein] => 12-methyl-3-oxo-tridecanoyl-ACP + acyl carrier protein + Carbon dioxide | cytosol | 2.3.1.41 | WWE_RS13370 and WWE_RS13365 | -
12-methyl-3-oxo-tridecanoyl-ACPNADP+ oxidoreductase | 12-methyl-3-oxo-tridecanoyl-ACP + proton + Nicotinamide adenine dinucleotide phosphate - reduced <=> 12-methyl-3-hydroxy-tridecanoyl-ACP + Nicotinamide adenine dinucleotide phosphate | cytosol | 1.1.1.100 | WWE_RS14680 | -
12-methyl-trans-tridec-2-enoyl-ACPNAD+ oxidoreductase (A-specific) | 12-methyl-trans-tridec-2-enoyl-ACP + proton + Nicotinamide adenine dinucleotide - reduced => 12-methyl-tridecanoyl-ACP + Nicotinamide adenine dinucleotide | cytosol | 1.3.1.9 | WWE_RS13500 | -
12-methyl-tridecanoyl-ACPmalonyl-[acyl-carrier-protein] C-acyltransferase (decarboxylating) | 12-methyl-tridecanoyl-ACP + proton + Malonyl-[acyl-carrier protein] => 14-methyl-3-oxo-pentadecanoyl-ACP + acyl carrier protein + Carbon dioxide | cytosol | 2.3.1.41 | WWE_RS13365 and WWE_RS13370 | -
14-methyl-3-oxo-pentadecanoyl-ACPNADP+ oxidoreductase | 14-methyl-3-oxo-pentadecanoyl-ACP + proton + Nicotinamide adenine dinucleotide phosphate - reduced <=> 14-methyl-3-hydroxy-pentadecanoyl-ACP + Nicotinamide adenine dinucleotide phosphate | cytosol | 1.1.1.100 | WWE_RS14680 | -
14-methyl-trans-pentadec-2-enoyl-ACPNAD+ oxidoreductase (A-specific) | 14-methyl-trans-pentadec-2-enoyl-ACP + proton + Nicotinamide adenine dinucleotide - reduced => 14-methyl-pentadecanoyl-ACP + Nicotinamide adenine dinucleotide | cytosol | 1.3.1.9 | WWE_RS13500 | -
4-methyl-trans-pent-2-enoyl-ACPNAD+ oxidoreductase (A-specific) | 4-methyl-trans-pent-2-enoyl-ACP + proton + Nicotinamide adenine dinucleotide - reduced => 4-methyl-pentanoyl-ACP + Nicotinamide adenine dinucleotide | cytosol | 1.3.1.9 | WWE_RS13500 | -
4-methyl-pentanoyl-ACPmalonyl-[acyl-carrier-protein] C-acyltransferase (decarboxylating) | 4-methyl-pentanoyl-ACP + proton + Malonyl-[acyl-carrier protein] => 6-methyl-3-oxo-heptanoyl-ACP + acyl carrier protein + Carbon dioxide | cytosol | 2.3.1.41 | WWE_RS13370 and WWE_RS13365 | -
6-methyl-3-oxo-heptanoyl-ACPNADP+ oxidoreductase | 6-methyl-3-oxo-heptanoyl-ACP + proton + Nicotinamide adenine dinucleotide phosphate - reduced <=> 6-methyl-3-hydroxy-heptanoyl-ACP + Nicotinamide adenine dinucleotide phosphate | cytosol | 1.1.1.100 | WWE_RS14680 | -
6-methyl-trans-hept-2-enoyl-ACPNAD+ oxidoreductase (A-specific) | 6-methyl-trans-hept-2-enoyl-ACP + proton + Nicotinamide adenine dinucleotide - reduced => 6-methyl-heptanoyl-ACP + Nicotinamide adenine dinucleotide | cytosol | 1.3.1.9 | WWE_RS13500 | -
6-methyl-heptanoyl-ACPmalonyl-[acyl-carrier-protein] C-acyltransferase (decarboxylating) | 6-methyl-heptanoyl-ACP + proton + Malonyl-[acyl-carrier protein] => 8-methyl-3-oxo-nonanoyl-ACP + acyl carrier protein + Carbon dioxide | cytosol | 2.3.1.41 | WWE_RS13370 and WWE_RS13365 | -
8-methyl-3-oxo-nonanoyl-ACPNADP+ oxidoreductase | 8-methyl-3-oxo-nonanoyl-ACP + proton + Nicotinamide adenine dinucleotide phosphate - reduced <=> 8-methyl-3-hydroxy-nonanoyl-ACP + Nicotinamide adenine dinucleotide phosphate | cytosol | 1.1.1.100 | WWE_RS14680 | -
8-methyl-trans-non-2-enoyl-ACPNAD+ oxidoreductase (A-specific) | 8-methyl-trans-non-2-enoyl-ACP + proton + Nicotinamide adenine dinucleotide - reduced => 8-methyl-nonanoyl-ACP + Nicotinamide adenine dinucleotide | cytosol | 1.3.1.9 | WWE_RS13500 | -
8-methyl-nonanoyl-ACPmalonyl-[acyl-carrier-protein] C-acyltransferase (decarboxylating) | 8-methyl-nonanoyl-ACP + proton + Malonyl-[acyl-carrier protein] => 10-methyl-3-oxo-undecanoyl-ACP + acyl carrier protein + Carbon dioxide | cytosol | 2.3.1.41 | WWE_RS13365 and WWE_RS13370 | -
10-methyl-3-oxo-undecanoyl-ACPNADP+ oxidoreductase | 10-methyl-3-oxo-undecanoyl-ACP + proton + Nicotinamide adenine dinucleotide phosphate - reduced <=> 10-methyl-3-hydroxy-undecanoyl-ACP + Nicotinamide adenine dinucleotide phosphate | cytosol | 1.1.1.100 | WWE_RS14680 | -
2-Methylprop-2-enoyl-CoA (2-Methylbut-2-enoyl-CoA) | 2-methylcrotonoyl-CoA(4-) + Water <=> (2S,3S)-3-hydroxy-2-methylbutanoyl-CoA(4-) | cytosol | 4.2.1.17 | WWE_RS05065 | -
3-hydroxyacyl-CoA dehydrogenase (2-Methylacetoacetyl-CoA) | (2S,3S)-3-hydroxy-2-methylbutanoyl-CoA(4-) + Nicotinamide adenine dinucleotide <=> 2-methylacetoacetyl-CoA(4-) + proton + Nicotinamide adenine dinucleotide - reduced | cytosol | 1.1.1.35 | (WWE_RS05065 or WWE_RS07860) and WWE_RS05065 | -
Fatty-Acid- Coenzyme A Ligase (Tetradecanoate) | ATP + Coenzyme A + tetradecanoate (n-C14:0) => AMP + Diphosphate + Tetradecanoyl-CoA (n-C14:0CoA) | cytosol | 6.2.1.3 | WWE_RS04805 or WWE_RS11460 or WWE_RS05075 | -
C160 Fatty Acid Activation | ATP + Coenzyme A + Hexadecanoate (n-C16:0) => AMP + Palmitoyl-CoA (n-C16:0CoA) + Diphosphate | cytosol | 6.2.1.3 | WWE_RS11460 or WWE_RS05075 or WWE_RS04805 | -
Fatty-Acid- Coenzyme A Ligase (Hexadecenoate) | ATP + Coenzyme A + Hexadecenoate (n-C16:1) <=> AMP + Hexadecenoyl-CoA (n-C16:1CoA) + Diphosphate | cytosol | - | WWE_RS11460 or WWE_RS05075 or WWE_RS04805 | -
C180 Fatty Acid Activation | ATP + Coenzyme A + octadecanoate (n-C18:0) => AMP + Diphosphate + Stearoyl-CoA (n-C18:0CoA) | cytosol | 6.2.1.3 | WWE_RS04805 or WWE_RS05075 or WWE_RS11460 | -
C181 Fatty Acid Activation | ATP + Coenzyme A + octadecenoate (n-C18:1) => AMP + Octadecenoyl-CoA (n-C18:1CoA) + Diphosphate | cytosol | 6.2.1.3 | WWE_RS04805 or WWE_RS05075 or WWE_RS11460 | -
fatty-acid--CoA ligase (ANTEISO15) | ATP + Coenzyme A + Fatty acid (Anteiso-C15:0) <=> fa4coa,Anteiso-C15:0 CoA Anteisopentadecanoyl-CoA + AMP + Diphosphate | cytosol | 6.2.1.3 | WWE_RS11460 or WWE_RS05075 or WWE_RS04805 | -
fatty-acid--CoA ligase (ANTEISO17) | ATP + Coenzyme A + Fatty acid (Anteiso-C17:0) <=> fa12coa,Anteiso-C17:0 CoA Anteisoheptadecanoyl-CoA + AMP + Diphosphate | cytosol | 6.2.1.3 | WWE_RS11460 or WWE_RS05075 or WWE_RS04805 | -
fatty-acid--CoA ligase (ISO14) | ATP + Coenzyme A + Fatty acid (Iso-C14:0) <=> AMP + fa1coa,Iso-C14:0 CoA Isotetradecanoyl-CoA + Diphosphate | cytosol | 6.2.1.3 | WWE_RS04805 or WWE_RS05075 or WWE_RS11460 | -
fatty-acid--CoA ligase (ISO15) | ATP + Coenzyme A + Fatty acid (Iso-C15:0) <=> AMP + fa3coa,Iso-C15:0 CoA Isopentadecanoyl-CoA + Diphosphate | cytosol | 6.2.1.3 | WWE_RS05075 or WWE_RS11460 or WWE_RS04805 | -
fatty-acid--CoA ligase (ISO16) | ATP + Coenzyme A + Fatty acid (iso-C16:0) <=> AMP + fa6coa,Iso-C16:0 CoA Isohexadecanoyl-CoA + Diphosphate | cytosol | 6.2.1.3 | WWE_RS05075 or WWE_RS11460 or WWE_RS04805 | -
fatty-acid--CoA ligase (ISO17) | ATP + Coenzyme A + Fatty acid (Iso-C17:0) <=> AMP + fa11coa, Iso-C17:0 CoA Isoheptadecanoyl-CoA + Diphosphate | cytosol | 6.2.1.3 | WWE_RS05075 or WWE_RS11460 or WWE_RS04805 | -
3-hydroxyacyl-CoA dehydrogenase (acetoacetyl-CoA) | Acetoacetyl-CoA + proton + Nicotinamide adenine dinucleotide - reduced <=> (S)-3-hydroxybutanoyl-CoA(4-) + Nicotinamide adenine dinucleotide | cytosol | 1.1.1.35 | WWE_RS05065 and (WWE_RS05065 or WWE_RS07860) | -
3-hydroxyacyl-CoA dehydrogenase (3-oxohexanoyl-CoA) | 3-Oxohexanoyl-CoA + proton + Nicotinamide adenine dinucleotide - reduced <=> (S)-3-Hydroxyhexanoyl-CoA + Nicotinamide adenine dinucleotide | cytosol | 1.1.1.35 | (WWE_RS07860 or WWE_RS05065) and WWE_RS05065 | -
3-hydroxyacyl-CoA dehydrogenase (3-oxooctanoyl-CoA) | 3-Oxooctanoyl-CoA + proton + Nicotinamide adenine dinucleotide - reduced <=> (S)-3-Hydroxyoctanoyl-CoA + Nicotinamide adenine dinucleotide | cytosol | 1.1.1.35 | (WWE_RS05065 or WWE_RS07860) and WWE_RS05065 | -
3-hydroxyacyl-CoA dehydrogenase (3-oxodecanoyl-CoA) | 3-Oxodecanoyl-CoA + proton + Nicotinamide adenine dinucleotide - reduced <=> (S)-3-Hydroxydecanoyl-CoA + Nicotinamide adenine dinucleotide | cytosol | 1.1.1.35 | (WWE_RS05065 or WWE_RS07860) and WWE_RS05065 | -
3-hydroxyacyl-CoA dehydrogenase (3-oxododecanoyl-CoA) | 3-Oxododecanoyl-CoA + proton + Nicotinamide adenine dinucleotide - reduced <=> (S)-3-Hydroxydodecanoyl-CoA + Nicotinamide adenine dinucleotide | cytosol | 1.1.1.35 | (WWE_RS07860 or WWE_RS05065) and WWE_RS05065 | -
3-hydroxyacyl-CoA dehydrogenase (3-oxotetradecanoyl-CoA) | 3-Oxotetradecanoyl-CoA + proton + Nicotinamide adenine dinucleotide - reduced <=> (S)-3-Hydroxytetradecanoyl-CoA + Nicotinamide adenine dinucleotide | cytosol | 1.1.1.35 | (WWE_RS05065 or WWE_RS07860) and WWE_RS05065 | -
3-hydroxyacyl-CoA dehydrogenase (3-oxohexadecanoyl-CoA) | 3-oxopalmitoyl-CoA(4-) + proton + Nicotinamide adenine dinucleotide - reduced <=> (S)-3-Hydroxyhexadecanoyl-CoA + Nicotinamide adenine dinucleotide | cytosol | 1.1.1.35 | (WWE_RS07860 or WWE_RS05065) and WWE_RS05065 | -
3-hydroxyadipyl-CoA dehydrogenase (NADH) | (3S)-3-Hydroxyadipyl-CoA + Nicotinamide adenine dinucleotide => proton + Nicotinamide adenine dinucleotide - reduced + 3-Oxoadipyl-CoA | cytosol | 1.1.1.35 | WWE_RS05065 and (WWE_RS05065 or WWE_RS07860) | -
beta-ketoacyl-ACP synthase | Acetyl-ACP + proton + Malonyl-[acyl-carrier protein] => acyl carrier protein + Acetoacetyl-ACP + Carbon dioxide | cytosol | 2.3.1.41 | WWE_RS13365 and WWE_RS13370 | -
3-oxoacyl-[acyl-carrier-protein] reductase (n-C4:0) | Acetoacetyl-ACP + proton + Nicotinamide adenine dinucleotide phosphate - reduced <=> (3R)-3-Hydroxyacyl-[acyl-carrier protein] + Nicotinamide adenine dinucleotide phosphate | cytosol | 1.1.1.100 | WWE_RS14680 | -
3-hydroxyacyl-[acyl-carrier-protein] dehydratase (n-C4:0) | (3R)-3-Hydroxyacyl-[acyl-carrier protein] => But-2-enoyl-[acyl-carrier protein] + Water | cytosol | 4.2.1.59 | - | -
enoyl-[acyl-carrier-protein] reductase (NADH) (n-C4:0) | But-2-enoyl-[acyl-carrier protein] + proton + Nicotinamide adenine dinucleotide - reduced => Butyryl-ACP (n-C4:0ACP) + Nicotinamide adenine dinucleotide | cytosol | 1.3.1.9 | WWE_RS13500 | -
3-oxoacyl-[acyl-carrier-protein] synthase (n-C6:0) | Butyryl-ACP (n-C4:0ACP) + proton + Malonyl-[acyl-carrier protein] => 3-Oxohexanoyl-[acyl-carrier protein] + acyl carrier protein + Carbon dioxide | cytosol | 2.3.1.41 | WWE_RS13370 and WWE_RS13365 | -
3-oxoacyl-[acyl-carrier-protein] reductase (n-C6:0) | 3-Oxohexanoyl-[acyl-carrier protein] + proton + Nicotinamide adenine dinucleotide phosphate - reduced <=> (R)-3-Hydroxyhexanoyl-[acyl-carrier protein] + Nicotinamide adenine dinucleotide phosphate | cytosol | 1.1.1.100 | WWE_RS14680 | -
3-hydroxyacyl-[acyl-carrier-protein] dehydratase (n-C6:0) | (R)-3-Hydroxyhexanoyl-[acyl-carrier protein] => Water + trans-Hex-2-enoyl-[acyl-carrier protein] | cytosol | 4.2.1.59 | - | -
enoyl-[acyl-carrier-protein] reductase (NADH) (n-C6:0) | proton + Nicotinamide adenine dinucleotide - reduced + trans-Hex-2-enoyl-[acyl-carrier protein] => Hexanoyl-ACP (n-C6:0ACP) + Nicotinamide adenine dinucleotide | cytosol | 1.3.1.9 | WWE_RS13500 | -
3-oxoacyl-[acyl-carrier-protein] synthase (n-C8:0) | proton + Hexanoyl-ACP (n-C6:0ACP) + Malonyl-[acyl-carrier protein] => 3-Oxooctanoyl-[acyl-carrier protein] + acyl carrier protein + Carbon dioxide | cytosol | 2.3.1.41 | WWE_RS13370 and WWE_RS13365 | -
3-oxoacyl-[acyl-carrier-protein] reductase (n-C8:0) | 3-Oxooctanoyl-[acyl-carrier protein] + proton + Nicotinamide adenine dinucleotide phosphate - reduced <=> (R)-3-Hydroxyoctanoyl-[acyl-carrier protein] + Nicotinamide adenine dinucleotide phosphate | cytosol | 1.1.1.100 | WWE_RS14680 | -
3-hydroxyacyl-[acyl-carrier-protein] dehydratase (n-C8:0) | (R)-3-Hydroxyoctanoyl-[acyl-carrier protein] => Water + trans-Oct-2-enoyl-[acyl-carrier protein] | cytosol | 4.2.1.59 | - | -
enoyl-[acyl-carrier-protein] reductase (NADH) (n-C8:0) | proton + Nicotinamide adenine dinucleotide - reduced + trans-Oct-2-enoyl-[acyl-carrier protein] => Nicotinamide adenine dinucleotide + Octanoyl-ACP (n-C8:0ACP) | cytosol | 1.3.1.9 | WWE_RS13500 | -
3-oxoacyl-[acyl-carrier-protein] synthase (n-C10:0) | proton + Malonyl-[acyl-carrier protein] + Octanoyl-ACP (n-C8:0ACP) => 3-Oxodecanoyl-[acyl-carrier protein] + acyl carrier protein + Carbon dioxide | cytosol | 2.3.1.41 | WWE_RS13370 and WWE_RS13365 | -
3-oxoacyl-[acyl-carrier-protein] reductase (n-C10:0) | 3-Oxodecanoyl-[acyl-carrier protein] + proton + Nicotinamide adenine dinucleotide phosphate - reduced <=> (R)-3-Hydroxydecanoyl-[acyl-carrier protein] + Nicotinamide adenine dinucleotide phosphate | cytosol | 1.1.1.100 | WWE_RS14680 | -
3-hydroxyacyl-[acyl-carrier-protein] dehydratase (n-C10:0) | (R)-3-Hydroxydecanoyl-[acyl-carrier protein] => Water + trans-Dec-2-enoyl-[acyl-carrier protein] | cytosol | 4.2.1.59 | - | -
enoyl-[acyl-carrier-protein] reductase (NADH) (n-C10:0) | proton + Nicotinamide adenine dinucleotide - reduced + trans-Dec-2-enoyl-[acyl-carrier protein] => Decanoyl-ACP (n-C10:0ACP) + Nicotinamide adenine dinucleotide | cytosol | 1.3.1.9 | WWE_RS13500 | -
3-oxoacyl-[acyl-carrier-protein] synthase (n-C12:0) | Decanoyl-ACP (n-C10:0ACP) + proton + Malonyl-[acyl-carrier protein] => 3-Oxododecanoyl-[acyl-carrier protein] + acyl carrier protein + Carbon dioxide | cytosol | 2.3.1.41 | WWE_RS13370 and WWE_RS13365 | -
3-oxoacyl-[acyl-carrier-protein] reductase (n-C12:0) | 3-Oxododecanoyl-[acyl-carrier protein] + proton + Nicotinamide adenine dinucleotide phosphate - reduced <=> (R)-3-Hydroxydodecanoyl-[acyl-carrier protein] + Nicotinamide adenine dinucleotide phosphate | cytosol | 1.1.1.100 | WWE_RS14680 | -
3-hydroxyacyl-[acyl-carrier-protein] dehydratase (n-C12:0) | (R)-3-Hydroxydodecanoyl-[acyl-carrier protein] => Water + trans-Dodec-2-enoyl-[acyl-carrier protein] | cytosol | 4.2.1.59 | - | -
enoyl-[acyl-carrier-protein] reductase (NADH) (n-C12:0) | proton + Nicotinamide adenine dinucleotide - reduced + trans-Dodec-2-enoyl-[acyl-carrier protein] => Dodecanoyl-ACP (n-C12:0ACP) + Nicotinamide adenine dinucleotide | cytosol | 1.3.1.9 | WWE_RS13500 | -
3-oxoacyl-[acyl-carrier-protein] synthase (n-C14:0) | Dodecanoyl-ACP (n-C12:0ACP) + proton + Malonyl-[acyl-carrier protein] => 3-Oxotetradecanoyl-[acyl-carrier protein] + acyl carrier protein + Carbon dioxide | cytosol | 2.3.1.41 | WWE_RS13365 and WWE_RS13370 | -
3-oxoacyl-[acyl-carrier-protein] reductase (n-C14:0) | 3-Oxotetradecanoyl-[acyl-carrier protein] + proton + Nicotinamide adenine dinucleotide phosphate - reduced <=> (R)-3-Hydroxytetradecanoyl-[acyl-carrier protein] + Nicotinamide adenine dinucleotide phosphate | cytosol | 1.1.1.100 | WWE_RS14680 | -
3-hydroxyacyl-[acyl-carrier-protein] dehydratase (n-C14:0) | (R)-3-Hydroxytetradecanoyl-[acyl-carrier protein] => Water + trans-Tetradec-2-enoyl-[acyl-carrier protein] | cytosol | 4.2.1.59 | - | -
enoyl-[acyl-carrier-protein] reductase (NADH) (n-C14:0) | proton + Nicotinamide adenine dinucleotide - reduced + trans-Tetradec-2-enoyl-[acyl-carrier protein] => Myristoyl-ACP (n-C14:0ACP) + Nicotinamide adenine dinucleotide | cytosol | 1.3.1.9 | WWE_RS13500 | -
3-oxoacyl-[acyl-carrier-protein] synthase (n-C16:0) | proton + Malonyl-[acyl-carrier protein] + Myristoyl-ACP (n-C14:0ACP) => 3-Oxohexadecanoyl-[acyl-carrier protein] + acyl carrier protein + Carbon dioxide | cytosol | 2.3.1.41 | WWE_RS13370 and WWE_RS13365 | -
3-oxoacyl-[acyl-carrier-protein] reductase (n-C16:0) | 3-Oxohexadecanoyl-[acyl-carrier protein] + proton + Nicotinamide adenine dinucleotide phosphate - reduced <=> R-3-hydroxypalmitoyl-[acyl-carrier protein] + Nicotinamide adenine dinucleotide phosphate | cytosol | 1.1.1.100 | WWE_RS14680 | -
3-hydroxyacyl-[acyl-carrier-protein] dehydratase (n-C16:0) | R-3-hydroxypalmitoyl-[acyl-carrier protein] => Water + trans-Hexadec-2-enoyl-[acyl-carrier protein] | cytosol | 4.2.1.59 | - | -
enoyl-[acyl-carrier-protein] reductase (NADH) (n-C16:0) | proton + Nicotinamide adenine dinucleotide - reduced + trans-Hexadec-2-enoyl-[acyl-carrier protein] => Nicotinamide adenine dinucleotide + Palmitoyl-ACP (n-C16:0ACP) | cytosol | 1.3.1.9 | WWE_RS13500 | -
3-oxoacyl-[acyl-carrier-protein] synthase (n-C18:0) | proton + Malonyl-[acyl-carrier protein] + Palmitoyl-ACP (n-C16:0ACP) => 3-Oxooctadecanoyl-[acyl-carrier protein] + acyl carrier protein + Carbon dioxide | cytosol | 2.3.1.41 | WWE_RS13370 and WWE_RS13365 | -
3-oxoacyl-[acyl-carrier-protein] reductase (n-C18:0) | 3-Oxooctadecanoyl-[acyl-carrier protein] + proton + Nicotinamide adenine dinucleotide phosphate - reduced <=> (R)-3-Hydroxyoctadecanoyl-[acyl-carrier protein] + Nicotinamide adenine dinucleotide phosphate | cytosol | 1.1.1.100 | WWE_RS14680 | -
3-hydroxyacyl-[acyl-carrier-protein] dehydratase (n-C18:0) | (R)-3-Hydroxyoctadecanoyl-[acyl-carrier protein] => Water + trans-octadec-2-enoyl-[acyl-carrier protein] | cytosol | 4.2.1.59 | - | -
enoyl-[acyl-carrier-protein] reductase (NADH) (n-C18:0) | proton + Nicotinamide adenine dinucleotide - reduced + trans-octadec-2-enoyl-[acyl-carrier protein] => Nicotinamide adenine dinucleotide + Octadecanoyl-ACP (n-C18:0ACP) | cytosol | 1.3.1.9 | WWE_RS13500 | -

Genes: WWE_RS14680, WWE_RS13370, WWE_RS13365, WWE_RS04785, WWE_RS07555, WWE_RS13500, WWE_RS05065, WWE_RS04805, WWE_RS11460, WWE_RS05075, WWE_RS07860

Subsystem: Fatty acid synthesis